One subsystem of C_beijerinckii_791 (DriesClose/Validation-PaRMMoSaHN), a genome-scale metabolic model of an organism or community that the file does not name: 4 reactions and 5 genes.

1. Anthranilate:CoA ligase (AMP-forming), EC 6.2.1.32
   ATP + CoA + Anthranilate → PPi + AMP + Anthranilyl-CoA  (cytosol)
   Genes: HFBJIN_10905

2. anthranilyl-CoA,NADH:oxygen oxidoreductase (de-aromatizing), EC 1.14.13.40
   2 H+ + O2 + 2 NADH + Anthranilyl-CoA → H2O + 2 NAD + 2-Amino-5-oxo-cyclohex-1-enecarboxy-CoA  (cytosol)
   Genes: HFBJIN_03075 or HFBJIN_11205 or HFBJIN_17240 or HFBJIN_18160

3. anthranilyl-CoA,NADH:oxygen oxidoreductase (de-aromatizing), EC 1.14.13.40
   2 H+ + O2 + 2 NADPH + Anthranilyl-CoA → H2O + 2 NADP + 2-Amino-5-oxo-cyclohex-1-enecarboxy-CoA  (cytosol)
   Genes: HFBJIN_03075 or HFBJIN_11205 or HFBJIN_17240 or HFBJIN_18160

4. N-Methylanthranilate:CoA ligase (AMP-forming), EC 6.2.1.32
   ATP + CoA + N-Methylanthranilate → PPi + AMP + N-Methylanthraniloyl-CoA  (cytosol)
   Genes: HFBJIN_10905

Subsystem: anthranilate degradation II (aerobic)